Model Exported from COBRA Toolbox (emilpaulitz/PCM): 2-Oxocarboxylic acid metabolism
Organism: an organism or community that the file does not name
36 reactions and 27 genes.

- Adenosine 5-triphosphate + Aspartate → Adenosine 5-diphosphate + Aspartyl-4-phosphate in the chloroplast. ATP:L-aspartate 4-phosphotransferase (EC 2.7.2.4), encoded by ATTsu_0_3G11090 or ATTsu_0_4G27140 or ATTsu_0_5G21140.
- Adenosine 5-triphosphate + H+, proton + N-Acetyl-L-glutamate ⇌ Adenosine 5-diphosphate + N-Acetyl-L-glutamate 5-phosphate in the chloroplast. ATP:N-acetyl-L-glutamate 5-phosphotransferase (EC 2.7.2.8), encoded by ATTsu_0_3G53020.
- Nicotinamide adenine dinucleotide phosphate + Orthophosphate + H+, proton + N-Acetyl-L-glutamate 5-semialdehyde ⇌ Nicotinamide adenine dinucleotide phosphate - reduced + N-Acetyl-L-glutamate 5-phosphate in the chloroplast. N-acetyl-L-glutamate-5-semialdehyde:NADP+ 5-oxidoreductase (phosphrylating) (EC 1.2.1.38), encoded by ATTsu_0_2G19800.
- Nicotinamide adenine dinucleotide phosphate + Orthophosphate + Aspartate 4-semialdehyde ⇌ Nicotinamide adenine dinucleotide phosphate - reduced + H+, proton + Aspartyl-4-phosphate in the chloroplast. L-Aspartate-4-semialdehyde:NADP+ oxidoreductase (phosphorylating) (EC 1.2.1.11), no gene assigned.
- alpha-Ketoglutarate, 2-Oxoglutarate + H+, proton + L-Isoleucine ⇌ Glutamate + (S)-3-Methyl-2-oxopentanoic acid in the chloroplast. L-Isoleucine:2-oxoglutarate aminotransferase (EC 2.6.1.42), encoded by ATTsu_0_3G45470.
- alpha-Ketoglutarate, 2-Oxoglutarate + Aspartate ⇌ Glutamate + Oxaloacetate in the chloroplast. L-Aspartate:2-oxoglutarate aminotransferase (EC 2.6.1.1), encoded by ATTsu_0_2G22060 or ATTsu_0_4G39200.
- alpha-Ketoglutarate, 2-Oxoglutarate + Phenylalanine ⇌ Glutamate + Phenylpyruvate in the chloroplast. L-Phenylalanine:2-oxoglutarate aminotransferase (EC 2.6.1.1, 2.6.1.9), encoded by ATTsu_0_2G22060 or ATTsu_0_4G39200.
- alpha-Ketoglutarate, 2-Oxoglutarate + L-Leucine ⇌ Glutamate + 4-Methyl-2-oxopentanoate in the chloroplast. L-Leucine:2-oxoglutarate aminotransferase (EC 2.6.1.42), encoded by ATTsu_0_3G45470.
- alpha-Ketoglutarate, 2-Oxoglutarate + L-Valine ⇌ Glutamate + 3-Methyl-2-oxobutanoate in the chloroplast. L-Valine:2-oxoglutarate aminotransferase (EC 2.6.1.42), encoded by ATTsu_0_3G45470.
- Glutamate + H+, proton + N-Acetylornithine → L-Ornithine + N-Acetyl-L-glutamate in the chloroplast. N2-Acetyl-L-ornithine:L-glutamate N-acetyltransferase (EC 2.3.1.35), encoded by ATTsu_0_2G36580.
- [FA0705] CoA 2:0 [Acetyl coenzyme A] + Glutamate + H+, proton ⇌ Coenzyme A + N-Acetyl-L-glutamate in the chloroplast. acetyl-CoA:L-glutamate N-acetyltransferase (EC 2.3.1.1), encoded by At2g22910 or At2g37500 or At4g37670.
- alpha-Ketoglutarate, 2-Oxoglutarate + H+, proton + N-Acetylornithine ⇌ Glutamate + N-Acetyl-L-glutamate 5-semialdehyde in the chloroplast. N2-Acetyl-L-ornithine:2-oxoglutarate aminotransferase (EC 2.6.1.11), encoded by ATTsu_0_1G72750.
- H2O, water + [FA0705] CoA 2:0 [Acetyl coenzyme A] + 3-Methyl-2-oxobutanoate → Coenzyme A + H+, proton + alpha-Isopropylmalate in the chloroplast. acetyl-CoA:3-methyl-2-oxobutanoate C-acetyltransferase (thioester-hydrolysing, carboxymethyl-forming); (EC 2.3.3.13), encoded by ATTsu_0_1G27120 or ATTsu_0_1G66520 or ATTsu_0_5G29860 or ATTsu_0_5G29870.
- 2 H+, proton + alpha-Isopropylmalate ⇌ H2O, water + 2-Isopropylmaleate in the chloroplast. 2-Isopropylmalate hydro-lyase (EC 4.2.1.33), encoded by ATTsu_0_2G42260 and ATTsu_0_4G20580.
- H2O, water + [FA0705] CoA 2:0 [Acetyl coenzyme A] + Oxaloacetate → Coenzyme A + H+, proton + Citrate in the chloroplast. acetyl-CoA:oxaloacetate C-acetyltransferase (thioester-hydrolysing) (EC 2.3.3.1, 2.3.3.3, 2.3.3.5, 2.3.3.16), no gene assigned.
- 2 H+, proton + (2R,3S)-3-Isopropylmalate ⇌ H2O, water + 2-Isopropylmaleate in the chloroplast. 3-Isopropylmalate hydro-lyase (EC 4.2.1.33), encoded by ATTsu_0_2G42260 and ATTsu_0_4G20580.
- Citrate ⇌ H2O, water + cis-Aconitate in the chloroplast. citrate hydro-lyase (cis-aconitate-forming) (EC 4.2.1.3), encoded by ATTsu_0_2G13550.
- Isocitrate ⇌ H2O, water + cis-Aconitate in the chloroplast. isocitrate hydro-lyase (cis-aconitate-forming) (EC 4.2.1.3), encoded by ATTsu_0_2G13550.
- (R)-2,3-dihydroxy-3-methylbutanoate ⇌ H2O, water + 3-Methyl-2-oxobutanoate in the chloroplast. (R)-2,3-Dihydroxy-3-methylbutanoate hydro-lyase (EC 4.2.1.9), encoded by ATTsu_0_3G33170.
- H2O, water + 2-Methylmaleate → D-erythro-3-Methylmalate in the chloroplast. 2-methylmaleate hydratase; (EC 4.2.1.35), no gene assigned. Evidence and GPR from Uniprot or BRENDA
- Nicotinamide adenine dinucleotide - reduced + CO2, carbon dioxide + 2 H+, proton + 2-Oxobutanoate ⇌ Nicotinamide adenine dinucleotide + D-erythro-3-Methylmalate in the chloroplast. (2R,3S)-3-methylmalate:NAD+ oxidoreductase (EC 1.1.1.85), encoded by At1g31180 or At1g80560 or At5g14200.
- H2O, water + Pyruvate + [FA0705] CoA 2:0 [Acetyl coenzyme A] + H+, proton → Coenzyme A + (R)-2-Methylmalate in the chloroplast. rxn05109 (EC 2.3.3.21), no gene assigned. Evidence and GPR from Uniprot or BRENDA
- (R)-2-Methylmalate → H2O, water + 2-Methylmaleate in the chloroplast. (R)-2-methylmalate hydro-lyase (2-methylmaleate-forming) (EC 4.2.1.35), no gene assigned. Evidence and GPR from Uniprot or BRENDA
- H2O, water + N-Acetylornithine → Acetate + L-Ornithine + H+, proton in the chloroplast. N2-acetyl-L-ornithine amidohydrolase (EC 3.5.1.14, 3.5.1.16), no gene assigned. Evidence and GPR from Uniprot or BRENDA
- Nicotinamide adenine dinucleotide + H+, proton + (2R,3S)-3-Isopropylmalate → Nicotinamide adenine dinucleotide - reduced + (2S)-2-Isopropyl-3-oxosuccinate in the chloroplast. (2R,3S)-3-isopropylmalate:NAD+ oxidoreductase (EC 1.1.1.85), encoded by ATTsu_0_1G72710.
- (2S)-2-Isopropyl-3-oxosuccinate → CO2, carbon dioxide + H+, proton + 4-Methyl-2-oxopentanoate in the chloroplast. 2-Oxo-4-methyl-3-carboxypentanoate decarboxylation (EC 1.1.1.85), encoded by ATTsu_0_1G72710.
- Nicotinamide adenine dinucleotide phosphate + (R)-2,3-dihydroxy-3-methylbutanoate ⇌ Nicotinamide adenine dinucleotide phosphate - reduced + H+, proton + 3-Hydroxy-3-methyl-2-oxobutanoic acid in the chloroplast. (R)-2,3-Dihydroxy-3-methylbutanoate:NADP+ oxidoreductase (isomerizing) (EC 1.1.1.86), encoded by ATTsu_0_3G53980.
- Nicotinamide adenine dinucleotide phosphate + (R)-2,3-Dihydroxy-3-methylpentanoate ⇌ Nicotinamide adenine dinucleotide phosphate - reduced + H+, proton + (R)-3-Hydroxy-3-methyl-2-oxopentanoate in the chloroplast. (R)-2,3-Dihydroxy-3-methylpentanoate:NADP+ oxidoreductase (isomerizing) (EC 1.1.1.86), encoded by ATTsu_0_3G53980.
- Pyruvate + 2 H+, proton + 2-Oxobutanoate → CO2, carbon dioxide + (S)-2-Aceto-2-hydroxybutanoate in the chloroplast. pyruvate:2-oxobutanoate acetaldehydetransferase (decarboxylating) (EC 2.2.1.6), encoded by ATTsu_0_3G44400.
- (S)-2-Aceto-2-hydroxybutanoate ⇌ (R)-3-Hydroxy-3-methyl-2-oxopentanoate in the chloroplast. (S)-2-Aceto-2-hydroxybutanoate:NADP+ oxidoreductase (isomerizing) (EC 1.1.1.86), encoded by ATTsu_0_3G53980.
- Nicotinamide adenine dinucleotide phosphate + Isocitrate ⇌ Nicotinamide adenine dinucleotide phosphate - reduced + CO2, carbon dioxide + alpha-Ketoglutarate, 2-Oxoglutarate in the chloroplast. Isocitrate:NADP+ oxidoreductase (decarboxylating) (EC 1.1.1.42), no gene assigned.
- Nicotinamide adenine dinucleotide + Coenzyme A + alpha-Ketoglutarate, 2-Oxoglutarate → Nicotinamide adenine dinucleotide - reduced + CO2, carbon dioxide + Succinyl-CoA in the chloroplast. 2-oxoglutarate:NAD+ 2-oxidoreductase (CoA-succinylating); (EC 1.2.1.105), no gene assigned. Evidence and GPR from Uniprot or BRENDA
- Citrate ⇌ Isocitrate in the chloroplast. citrate hydroxymutase (EC 4.2.1.3), encoded by ATTsu_0_2G13550.
- (2R,3S)-3-Isopropylmalate ⇌ alpha-Isopropylmalate in the chloroplast. (2R,3S)-3-isopropylmalate hydro-lyase (2-isopropylmaleate-forming) (EC 4.2.1.33), encoded by ATTsu_0_2G42260 and ATTsu_0_4G20580.
- (R)-2,3-Dihydroxy-3-methylpentanoate → H2O, water + (S)-3-Methyl-2-oxopentanoic acid in the chloroplast. (R)-2,3-Dihydroxy-3-methylpentanoate hydro-lyase (EC 4.2.1.9), encoded by ATTsu_0_3G33170.
- Nicotinamide adenine dinucleotide + (2R,3S)-3-Isopropylmalate → Nicotinamide adenine dinucleotide - reduced + CO2, carbon dioxide + 4-Methyl-2-oxopentanoate in the chloroplast. (2R,3S)-3-isopropylmalate:NAD+ oxidoreductase (EC 1.1.1.85), encoded by ATTsu_0_1G72710.

Genes: ATTsu_0_2G22060, ATTsu_0_4G39200, ATTsu_0_3G11090, ATTsu_0_4G27140, ATTsu_0_5G21140, ATTsu_0_3G45470, ATTsu_0_1G27120, ATTsu_0_1G66520, ATTsu_0_5G29860, ATTsu_0_5G29870, ATTsu_0_2G13550, ATTsu_0_1G72710, ATTsu_0_2G36580, ATTsu_0_1G72750, ATTsu_0_3G53020, ATTsu_0_2G19800, ATTsu_0_2G42260, ATTsu_0_4G20580, ATTsu_0_3G53980, ATTsu_0_3G33170, ATTsu_0_3G44400, At2g22910, At2g37500, At4g37670, At1g31180, At1g80560, At5g14200